Reactions with no subsystem in an organism or community that the file does not name
Subsystem of Model Exported from COBRA Toolbox (HerbertYao/algal-pcFBA), a genome-scale metabolic model of an organism or community that the file does not name. It holds 34 reactions and 40 genes.

1. D-Ribulose 1,5-bisphosphate oxygenase (NanoG0460), EC 4.1.1.39
   Oxygen + D-Ribulose 1,5-bisphosphate -> 2 H+ + D-Glycerate 3-phosphate + 2-Phosphoglycolate  (chloroplast)
   Genes: ChreCp049 or CHLREDRAFT_108283

2. phosphoglycolate phosphatase (NanoG0464), EC 3.1.3.18
   H2O + 2-Phosphoglycolate -> Orthophosphate + Glycolate  (chloroplast)
   Genes: CHLREDRAFT_119356 or CHLREDRAFT_186880 or CHLREDRAFT_196298 or CHLREDRAFT_115365 or CHLREDRAFT_128353 or CHLREDRAFT_139758

3. Manganese cluster S-cycling, S0 -> S1 (S0S1)
   PSII photon + Manganese-cluster III,III,III,IV + Oxidized photosynthetic Tyr -> Manganese-cluster III,III,IV,IV + Reduced photosynthetic Tyr + H+  (thylakoid)
   Genes: ChreCp057 and ChreCp032 and ChreCp066 and ChreCp064 and ChreCp040 and ChreCp043 and ChreCp029 and ChreCp051 and ChreCp004 and ChreCp044 and ChreCp030 and ChreCp031

4. Manganese cluster S-cycling, S1 -> S2 (S1S2)
   PSII photon + Oxidized photosynthetic Tyr + Manganese-cluster III,III,IV,IV -> Reduced photosynthetic Tyr + Manganese-cluster III,IV,IV,IV  (thylakoid)
   Genes: ChreCp057 and ChreCp032 and ChreCp066 and ChreCp064 and ChreCp040 and ChreCp043 and ChreCp029 and ChreCp051 and ChreCp004 and ChreCp044 and ChreCp030 and ChreCp031

5. Manganese cluster S-cycling, S2 -> S3 (S2S3)
   PSII photon + Oxidized photosynthetic Tyr + Manganese-cluster III,IV,IV,IV + H2O -> Reduced photosynthetic Tyr + H+ + Manganese-cluster IV,IV,IV,IV_1  (thylakoid)
   Genes: ChreCp057 and ChreCp032 and ChreCp066 and ChreCp064 and ChreCp040 and ChreCp043 and ChreCp029 and ChreCp051 and ChreCp004 and ChreCp044 and ChreCp030 and ChreCp031

6. Manganese cluster S-cycling, S3 -> S4 (S3S4)
   PSII photon + Oxidized photosynthetic Tyr + Manganese-cluster IV,IV,IV,IV_1 -> Reduced photosynthetic Tyr + H+ + Manganese-cluster IV,IV,IV,IV_2  (thylakoid)
   Genes: ChreCp057 and ChreCp032 and ChreCp066 and ChreCp064 and ChreCp040 and ChreCp043 and ChreCp029 and ChreCp051 and ChreCp004 and ChreCp044 and ChreCp030 and ChreCp031

7. Manganese cluster S-cycling, S4 -> S0 (S4S0)
   H2O + Manganese-cluster IV,IV,IV,IV_2 -> Manganese-cluster III,III,III,IV + H+ + Oxygen  (thylakoid)
   Genes: ChreCp057 and ChreCp032 and ChreCp066 and ChreCp064 and ChreCp040 and ChreCp043 and ChreCp029 and ChreCp051 and ChreCp004 and ChreCp044 and ChreCp030 and ChreCp031

8. Electron transport Yz -> P680 (YZP680)
   Reduced photosynthetic Tyr + Oxidized P680 <-> Oxidized photosynthetic Tyr + Reduced P680  (thylakoid)
   Genes: ChreCp057 and ChreCp032 and ChreCp066 and ChreCp064 and ChreCp040 and ChreCp043 and ChreCp029 and ChreCp051 and ChreCp004 and ChreCp044 and ChreCp030 and ChreCp031

9. Electron transport P680 -> Pheophytin a (P680P)
   Reduced P680 + Oxidized Pheophytin a -> Oxidized P680 + Reduced Pheophytin a  (thylakoid)
   Genes: ChreCp057 and ChreCp032 and ChreCp066 and ChreCp064 and ChreCp040 and ChreCp043 and ChreCp029 and ChreCp051 and ChreCp004 and ChreCp044 and ChreCp030 and ChreCp031

10. Electron transport P680 -> QA (PQA)
   Reduced Pheophytin a + Oxidized QA <-> Oxidized Pheophytin a + Reduced QA  (thylakoid)
   Genes: ChreCp057 and ChreCp032 and ChreCp066 and ChreCp064 and ChreCp040 and ChreCp043 and ChreCp029 and ChreCp051 and ChreCp004 and ChreCp044 and ChreCp030 and ChreCp031

11. First reduction of QB (QAQB1)
   Reduced QA + Oxidized QB <-> Oxidized QA + Semireduced QB  (thylakoid)
   Genes: ChreCp057 and ChreCp032 and ChreCp066 and ChreCp064 and ChreCp040 and ChreCp043 and ChreCp029 and ChreCp051 and ChreCp004 and ChreCp044 and ChreCp030 and ChreCp031

12. Second reduction of QB (QAQB2)
   Reduced QA + Semireduced QB <-> Oxidized QA + Reduced QB  (thylakoid)
   Genes: ChreCp057 and ChreCp032 and ChreCp066 and ChreCp064 and ChreCp040 and ChreCp043 and ChreCp029 and ChreCp051 and ChreCp004 and ChreCp044 and ChreCp030 and ChreCp031

13. QB enters the PQ pool (QBPQH2)
   2 H+ [chloroplast] + Reduced QB [thylakoid] <-> Reduced plastoquinone [thylakoid]
   Genes: ChreCp057 and ChreCp032 and ChreCp066 and ChreCp064 and ChreCp040 and ChreCp043 and ChreCp029 and ChreCp051 and ChreCp004 and ChreCp044 and ChreCp030 and ChreCp031

14. Reduction of Rieske ISP in cyt b6f complex (PQH2R)
   Reduced plastoquinone + Oxidized Rieske Iron Sulphur Protein <-> 2 H+ + Plastoquinone radical + Reduced Rieske Iron Sulphur Protein  (thylakoid)
   Genes: ChreCp001 and ChreCp008 and ChreCp002 and ChreCp045 and CHLREDRAFT_177155

15. Electron transfer from PQ radical to Heme bp (PQRHBP)
   Plastoquinone radical + Oxidized Heme bp -> Oxidized plastoquinone + Reduced Heme bp  (thylakoid)
   Genes: ChreCp001 and ChreCp008 and ChreCp002 and ChreCp045 and CHLREDRAFT_177155

16. First reduction of Heme bn/Heme cn by Heme bp (HBPHBNHCN1)
   Reduced Heme bp + Heme bn/Heme cn (oxidized/oxidized) <-> Oxidized Heme bp + Heme bn/Heme cn (reduced/oxidized)  (thylakoid)
   Genes: ChreCp001 and ChreCp008 and ChreCp002 and ChreCp045 and CHLREDRAFT_177155

17. Second reduction of Heme bn/Heme cn by Heme bp (HBPHBNHCN2)
   Reduced Heme bp + Heme bn/Heme cn (reduced/oxidized) <-> Oxidized Heme bp + Heme bn/Heme cn (reduced/reduced)  (thylakoid)
   Genes: ChreCp001 and ChreCp008 and ChreCp002 and ChreCp045 and CHLREDRAFT_177155

18. Re-oxidation of Heme bn/Heme cn and generation of secondary PQH2 (HBNHCNPQH2)
   2 H+ [chloroplast] + Oxidized plastoquinone [thylakoid] + Heme bn/Heme cn (reduced/reduced) [thylakoid] -> Reduced plastoquinone [thylakoid] + Heme bn/Heme cn (oxidized/oxidized) [thylakoid]
   Genes: ChreCp001 and ChreCp008 and ChreCp002 and ChreCp045 and CHLREDRAFT_177155

19. Docking of PQ to PSII -> QB(ox) (PQPSII)
   Oxidized plastoquinone <-> Oxidized QB  (thylakoid)
   Genes: ChreCp057 and ChreCp032 and ChreCp066 and ChreCp064 and ChreCp040 and ChreCp043 and ChreCp029 and ChreCp051 and ChreCp004 and ChreCp044 and ChreCp030 and ChreCp031

20. Electron transfer from Rieske ISP to Cyt f (RISPCF)
   Reduced Rieske Iron Sulphur Protein + Oxidized Cytochrome f <-> Oxidized Rieske Iron Sulphur Protein + Reduced Cytochrome f  (thylakoid)
   Genes: ChreCp001 and ChreCp008 and ChreCp002 and ChreCp045 and CHLREDRAFT_177155

21. Electron transfer from Cyt f to PC (CFPC)
   Reduced Cytochrome f + Oxidized plastocyanin -> Oxidized Cytochrome f + Reduced plastocyanin  (thylakoid)

22. Re-reduction of P700 by PC (PCP700)
   Reduced plastocyanin + Oxidized P700 -> Oxidized plastocyanin + Reduced P700  (thylakoid)
   Genes: ChreCp019 and ChreCp048 and ChreCp067 and CHLREDRAFT_184971 and CHLREDRAFT_76146 and CHLREDRAFT_130914 and CHLREDRAFT_144056 and ChreCp061 and CHLREDRAFT_205935

23. Excitation of P700 (P700A0)
   Reduced P700 + Oxidized A0 + PSI photon -> Oxidized P700 + Reduced A0  (thylakoid)
   Genes: ChreCp019 and ChreCp048 and ChreCp067 and CHLREDRAFT_184971 and CHLREDRAFT_76146 and CHLREDRAFT_130914 and CHLREDRAFT_144056 and ChreCp061 and CHLREDRAFT_205935

24. Electron transfer from A0 to A1 (A0A1)
   Reduced A0 + Oxidized A1 <-> Oxidized A0 + Reduced A1  (thylakoid)
   Genes: ChreCp019 and ChreCp048 and ChreCp067 and CHLREDRAFT_184971 and CHLREDRAFT_76146 and CHLREDRAFT_130914 and CHLREDRAFT_144056 and ChreCp061 and CHLREDRAFT_205935

25. Electron transfer from A1 to Fx (A1FX)
   Reduced A1 + Oxidized Fx <-> Oxidized A1 + Reduced Fx  (thylakoid)
   Genes: ChreCp019 and ChreCp048 and ChreCp067 and CHLREDRAFT_184971 and CHLREDRAFT_76146 and CHLREDRAFT_130914 and CHLREDRAFT_144056 and ChreCp061 and CHLREDRAFT_205935

26. Electron transfer from Fx to FB (FXFB)
   Reduced Fx + Oxidized FB <-> Oxidized Fx + Reduced FB  (thylakoid)
   Genes: ChreCp019 and ChreCp048 and ChreCp067 and CHLREDRAFT_184971 and CHLREDRAFT_76146 and CHLREDRAFT_130914 and CHLREDRAFT_144056 and ChreCp061 and CHLREDRAFT_205935

27. Electron transfer from FB to FA (FBFA)
   Reduced FB + Oxidized FA <-> Oxidized FB + Reduced FA  (thylakoid)
   Genes: ChreCp019 and ChreCp048 and ChreCp067 and CHLREDRAFT_184971 and CHLREDRAFT_76146 and CHLREDRAFT_130914 and CHLREDRAFT_144056 and ChreCp061 and CHLREDRAFT_205935

28. Electron transfer from FA to Ferredoxin (FAFD)
   Reduced FA + Oxidized ferredoxin <-> Oxidized FA + Reduced ferredoxin  (thylakoid)
   Genes: ChreCp019 and ChreCp048 and ChreCp067 and CHLREDRAFT_184971 and CHLREDRAFT_76146 and CHLREDRAFT_130914 and CHLREDRAFT_144056 and ChreCp061 and CHLREDRAFT_205935

29. First reduction of FNR (FDFNR1), EC 1.18.1.2
   Reduced ferredoxin + Oxidized FNR <-> Oxidized ferredoxin + Semireduced FNR  (thylakoid)

30. Second reduction of FNR (FDFNR2), EC 1.18.1.2
   Reduced ferredoxin + Semireduced FNR <-> Oxidized ferredoxin + Reduced FNR  (thylakoid)

31. Reduction of NADP+ by FNR (FNRNADPH), EC 1.18.1.2
   H+ [chloroplast] + NADP+ [chloroplast] + Reduced FNR [thylakoid] <-> Reduced nicotinamide adenine dinucleotide phosphate [chloroplast] + Oxidized FNR [thylakoid]

32. Same as @Chl_bio, but expanded (BIOMASS_at_Chl_bio)
   0.0297235 Adenosine 5'-triphosphate + 0.234815 L-Alanine + 0.127811 L-Arginine + 0.0564746 L-Asparagine + 0.0579607 L-Aspartate + 0.00297235 L-Cysteine + 0.0683639 L-Glutamine + 0.0683639 L-Glutamate + 0.0891704 Glycine + 0.00297235 L-Histidine + 0.0267511 L-Isoleucine + 0.0713363 L-Leucine + 0.0148617 L-Lysine + 0.00297235 L-Methionine + 0.0297235 L-Phenylalanine + 0.0401267 L-Proline + 0.0178341 L-Serine + 0.0713363 L-Threonine + 0.00297235 L-Tryptophan + 0.00297235 L-Tyrosine + 0.0505299 L-Valine + 0.00107004 Chlamydomonas DGDG + 0.00297235 Chlamydomonas MGDG + 0.000713363 Chlamydomonas SQDG + 0.00252649 alpha-Carotene + 0.0391458 beta-Carotene + 0.297235 Chlorophyll a + 0.147666 Chlorophyll b + 0.0496084 Lutein + 0.0214306 Neoxanthin + 0.0274942 Violaxanthin + 0.0148617 H2O + 0.0148617 H+ + 0.0148617 Reduced nicotinamide adenine dinucleotide phosphate + 0.00743086 Oxygen -> 0.0297235 Adenosine 5'-diphosphate + 0.0148617 NADP+ + 0.0297235 Orthophosphate  (chloroplast)

33. ATP synthase (ATPSh), EC 3.6.3.14
   3 Adenosine 5'-diphosphate [chloroplast] + 3 Orthophosphate [chloroplast] + 12 H+ [thylakoid] -> 12 H+ [chloroplast] + 3 Adenosine 5'-triphosphate [chloroplast]
   Genes: ChreCp050 and ChreCp058 and ChreCp023 and CHLREDRAFT_206190 and ChreCp053 and ChreCp062

34. ATP:(R)-glycerate 3-phosphotransferase (R01514_h), EC 2.7.1.31
   Adenosine 5'-triphosphate + D-Glycerate -> Adenosine 5'-diphosphate + D-Glycerate 3-phosphate  (chloroplast)

Genes: ChreCp049, CHLREDRAFT_108283, CHLREDRAFT_119356, CHLREDRAFT_186880, CHLREDRAFT_196298, CHLREDRAFT_115365, CHLREDRAFT_128353, CHLREDRAFT_139758, ChreCp057, ChreCp032, ChreCp066, ChreCp064, ChreCp040, ChreCp043, ChreCp029, ChreCp051, ChreCp004, ChreCp044, ChreCp030, ChreCp031, ChreCp001, ChreCp008, ChreCp002, ChreCp045, CHLREDRAFT_177155, ChreCp019, ChreCp048, ChreCp067, CHLREDRAFT_184971, CHLREDRAFT_76146, CHLREDRAFT_130914, CHLREDRAFT_144056, ChreCp061, CHLREDRAFT_205935, ChreCp050, ChreCp058, ChreCp023, CHLREDRAFT_206190, ChreCp053, ChreCp062